1354.41 (emmamglass/PATHGENN): Arginine and proline metabolism
Organism: Enterococcus hirae
19 reactions and 26 genes.
The model file names no subsystems; reactions are grouped by the subsystem or pathway that their identifiers have in BiGG, VMH, KEGG or MetaCyc, so a group may be only a fragment of its pathway.
Gene identifiers with a prefix, such as ehr:EHR_05585, appear to be sequence matches in KEGG and can belong to other species.

1. HPROa (rxn30397_c), EC 1.5.1.2
   trans-4-Hydroxy-L-proline + NAD ⇌ 3-Hydroxy-L-1-pyrroline-5-carboxylate + NADH + 2 H+  (cytosol)
   Genes: ehr:EHR_05585 or fpla:A4U99_07255

2. L-hydroxyproline dehydrogenase (NADP) (rxn30398_c), EC 1.5.1.2
   NADP + trans-4-Hydroxy-L-proline ⇌ NADPH + 2 H+ + 3-Hydroxy-L-1-pyrroline-5-carboxylate  (cytosol)
   Genes: ehr:EHR_05585 or fpla:A4U99_07255

3. Acetyl-Coa:Putrescine N-Acetyltransferase (rxn00855_c), EC 2.3.1.57
   Putrescine + Acetyl-CoA → N-Acetylputrescine + CoA + H+  (cytosol)
   Genes: bht:DIC78_07190

4. L-Ornithine Ammonia-Lyase (Cyclizing; L-Proline-Forming) (rxn00471_c), EC 4.3.1.12
   Ornithine → L-Proline + NH3  (cytosol)
   Genes: car:cauri_1343 or ehr:EHR_08120

5. 1-pyrroline-5-carboxylate reductase (rxn38909_c), EC 1.5.1.2
   L-Proline + NADP ⇌ 1-Pyrroline-5-carboxylate + NADPH + 2 H+  (cytosol)
   Genes: ehr:EHR_05585 or fpla:A4U99_07255

6. 1-pyrroline-5-carboxylate reductase (rxn38910_c), EC 1.5.1.2
   NAD + L-Proline ⇌ NADH + 2 H+ + 1-Pyrroline-5-carboxylate  (cytosol)
   Genes: ehr:EHR_05585 or fpla:A4U99_07255

7. Proline Racemase (rxn00933_c), EC 5.1.1.4
   L-Proline → D-Proline  (cytosol)
   Genes: ehr:EHR_11665

8. 5-Aminopentanoate:lipoate oxidoreductase (cyclizing) (rxn15368_c), EC 1.21.4.1
   (R)-Lipoic acid + 5-Aminopentanoate ⇌ D-Proline + Dihydrolipoate  (cytosol)
   Genes: got:AXE85_08105 or ehr:EHR_11635 or toc:Toce_1679 or eav:EH197_04395

9. 4-(Glutamylamino)butanoate amidohydrolase (rxn05128_c), EC 3.5.1.94
   gamma-Glutamyl-GABA + H2O ⇌ GABA + L-Glutamate  (cytosol)
   Genes: pam:PANA_2463

10. Amino-Acid N-Acetyltransferase (rxn33610_c), EC 2.3.1.1
   Acetyl-CoA + L-Glutamate → N-Acetyl-L-glutamate + CoA + H+  (cytosol)
   Genes: vcy:IX92_17125 or led:BBK82_41050 or ade:Adeh_1022

11. ATP-L-glutamate 5-phosphotransferase (rxn38123_c), EC 2.7.2.11
   ATP + L-Glutamate ⇌ ADP + L-Glutamyl 5-phosphate  (cytosol)
   Genes: ehr:EHR_05455

12. Glutamate-5-Semialdehyde Dehydrogenase, Glyoxysome (rxn34567_c), EC 1.2.1.41
   L-Glutamyl 5-phosphate + NADPH + H+ → L-Glutamate5-semialdehyde + NADP + Phosphate  (cytosol)
   Genes: ehr:EHR_05450

13. L-erythro-4-Hydroxyglutamate:2-oxoglutarate aminotransferase (rxn32253_c), EC 2.6.1.1, 2.6.1.23
   (2S,4R)-2-amino-4-hydroxypentanedioate + 2-Oxoglutarate ⇌ (2R)-2-hydroxy-4-oxopentanedioate + L-Glutamate  (cytosol)
   Genes: nid:NPIRD3C_1728

14. AGMATINE-DEIMINASE-RXN (rxn30602_c), EC 3.5.3.12
   Agmatine + H2O → N-Carbamoylputrescine + NH3  (cytosol)
   Genes: ehr:EHR_01655

15. 4-Guanidinobutanamide amidohydrolase (rxn38142_c), EC 3.5.1.4
   4-Guanidinobutanamide + H2O → 4-Guanidinobutanoate + NH3  (cytosol)
   Genes: lagg:B0E33_10030 or ehr:EHR_11765

16. Urea-1-carboxylate amidohydrolase (rxn00002_c), EC 3.5.1.54
   Allophanate + H2O + 3 H+ → 2 CO2 + 2 NH3  (cytosol)
   Genes: ndp:E2C04_14660

17. Carbamoyl-phosphate:L-ornithine carbamoyltransferase (rxn28051_c), EC 2.1.3.3
   Ornithine + Carbamoylphosphate → Citrulline + Phosphate + H+  (cytosol)
   Genes: kcr:Kcr_0501 or ehr:EHR_10225 or rgn:RGna_12855

18. ARGININE-DEIMINASE-RXN (rxn33448_c), EC 3.5.3.6
   L-Arginine + H2O → NH3 + Citrulline  (cytosol)
   Genes: ehr:EHR_10220

19. Creatinine amidohydrolase (rxn01374_c), EC 3.5.2.10
   Creatinine + H2O ⇌ Creatine  (cytosol)
   Genes: crs:FQB35_12790